Organism: Homo sapiens
Category: Metabolic

Description:
A triglyceride (TG, triacylglycerol, TAG, or triacylglyceride) is an ester derived from glycerol and three fatty acids. Triglycerides are the main constituents of body fat in humans and other animals, as well as vegetable fat. They are also present in the blood to enable the bidirectional transference of adipose fat and blood glucose from the liver, and are a major component of human skin oils. (Wikipedia) De novo biosynthesis of triglycerides is also known as the phosphatidic acid pathway, and it is mainly associated with the liver and adipose tissue. All membrane-localized enzymes are coloured dark green in the image. First, dihydroxyacetone phosphate (or glycerone phosphate) from glycolysis is used by the cytosolic enzyme glycerol-3-phosphate dehydrogenase [NAD(+)] to synthesize sn-glycerol 3-phosphate. Second, the mitochondrial outer membrane enzyme glycerol-3-phosphate acyltransferase esterifies an acyl-group to the sn-1 position of sn-glycerol 3-phosphate to form 1-acyl-sn-glycerol 3-phosphate (lysophosphatidic acid or LPA). The next three steps are localized to the endoplasmic reticulum membrane. The enzyme 1-acyl-sn-glycerol-3-phosphate acyltransferase converts LPA into phosphatidic acid (1,2-diacyl-sn-glycerol 3-phosphate) by esterifying an acyl-group to the sn-2 position of the glycerol backbone. Next, magnesium-dependent phosphatidate phosphatase catalyzes the conversion of phosphatidic acid into diacylglycerol. Last, the enzyme diacylglycerol O-acyltransferase synthesizes triacylglycerol from diacylglycerol and a fatty acyl-CoA.

Reactions:
1. NADH + Dihydroxyacetone phosphate + Hydrogen Ion => NAD + Glycerol 3-phosphate; catalysed by Glycerol-3-phosphate dehydrogenase [NAD(+)], cytoplasmic (GPD1)
2. Anteisoheneicosanoyl-CoA + Glycerol 3-phosphate => Coenzyme A + LPA(a-21:0/0:0); catalysed by Glycerol-3-phosphate acyltransferase 1, mitochondrial (GPAM)
3. Isoheptadecanoyl-CoA + LPA(a-21:0/0:0) => Coenzyme A + PA(a-21:0/i-17:0); catalysed by 1-acyl-sn-glycerol-3-phosphate acyltransferase alpha (AGPAT1)
4. PA(a-21:0/i-17:0) + Water => DG(a-21:0/i-17:0/0:0) + Phosphate; catalysed by Phosphatidate phosphatase LPIN1 (LPIN1)
5. DG(a-21:0/i-17:0/0:0) + Anteisotridecanoyl-CoA => Coenzyme A + TG(a-21:0/i-17:0/a-13:0); catalysed by Diacylglycerol O-acyltransferase 1 (DGAT1)

Linked pathways:
Glycolysis via Dihydroxyacetone phosphate

Proteins:
Glycerol-3-phosphate acyltransferase 1, mitochondrial (GPAM, Q9HCL2); Glycerol-3-phosphate dehydrogenase [NAD(+)], cytoplasmic (GPD1, P21695); 1-acyl-sn-glycerol-3-phosphate acyltransferase alpha (AGPAT1, Q99943); Diacylglycerol O-acyltransferase 1 (DGAT1, O75907); Phosphatidate phosphatase LPIN1 (LPIN1, Q14693)

Metabolites:
Anteisoheneicosanoyl-CoA; Anteisotridecanoyl-CoA; Coenzyme A; DG(a-21:0/i-17:0/0:0); Dihydroxyacetone phosphate; Glycerol 3-phosphate; Hydrogen Ion; Isoheptadecanoyl-CoA; LPA(a-21:0/0:0); NAD; NADH; PA(a-21:0/i-17:0); Phosphate; TG(a-21:0/i-17:0/a-13:0); Water

References:
PMID 18238778, PMID 21873652, PMID 16214399, PMID 8944226, PMID 24549054, PMID 7772607, PMID 14702039, PMID 17974005

Pathway: De Novo Triacylglycerol Biosynthesis TG(a-21:0/i-17:0/a-13:0) (SMP0038545, PW039449)